Carbon fixation in photosynthetic organisms in Pelodictyon luteolum DSM 273
Subsystem of KBase model GCF_000012485.1, a genome-scale metabolic model of Pelodictyon luteolum DSM 273. It holds 3 reactions and 6 genes.
The model file names no subsystems; reactions are grouped by the subsystem or pathway that their identifiers have in BiGG, VMH, KEGG or MetaCyc, so a group may be only a fragment of its pathway.

- Sedoheptulose 1,7-bisphosphate ⇌ Glycerone-phosphate + D-Erythrose4-phosphate in the cytosol. Sedoheptulose 1,7-bisphosphate D-glyceraldehyde-3-phosphate-lyase (EC 4.1.2.-, 4.1.2.13), encoded by PLUT_RS05325 or PLUT_RS02690.
- D-fructose-6-phosphate + Glyceraldehyde3-phosphate ⇌ D-Xylulose5-phosphate + D-Erythrose4-phosphate in the cytosol. D-Fructose 6-phosphate:D-glyceraldehyde-3-phosphate glycolaldehyde transferase (EC 2.2.1.1), encoded by PLUT_RS01600 or PLUT_RS06680 or PLUT_RS06215.
- Phosphate + D-fructose-6-phosphate → H2O + Acetylphosphate + D-Erythrose4-phosphate in the cytosol. D-fructose-6-phosphate D-erythrose-4-phosphate-lyase (adding phosphate; acetyl-phosphate-forming) (EC 4.1.2.22), encoded by PLUT_RS07880.